# Cardiolipin Biosynthesis CL(20:4(5Z,8Z,11Z,14Z)/18:4(6Z,9Z,12Z,15Z)/22:5(4Z,7Z,10Z,13Z,16Z)/20:4(5Z,8Z,11Z,14Z)) (SMP0707732)

Organism: Rattus norvegicus
Category: Metabolite Pathway / Metabolic

## Description
Cardiolipin (CL) is an important component of the inner mitochondrial membrane where it constitutes about 20% of the total lipid composition. It is essential for the optimal function of numerous enzymes that are involved in mitochondrial energy metabolism (Wikipedia). Cardiolipin biosynthesis occurs mainly in the mitochondria, but there also exists an alternative synthesis route for CDP-diacylglycerol that takes place in the endoplasmic reticulum. This second route may supplement this pathway. All membrane-localized enzymes are coloured dark green in the image. First, dihydroxyacetone phosphate (or glycerone phosphate) from glycolysis is used by the cytosolic enzyme glycerol-3-phosphate dehydrogenase [NAD(+)] to synthesize sn-glycerol 3-phosphate. Second, the mitochondrial outer membrane enzyme glycerol-3-phosphate acyltransferase esterifies an acyl-group to the sn-1 position of sn-glycerol 3-phosphate to form 1-acyl-sn-glycerol 3-phosphate (lysophosphatidic acid or LPA). Third, the enzyme 1-acyl-sn-glycerol-3-phosphate acyltransferase converts LPA into phosphatidic acid (PA or 1,2-diacyl-sn-glycerol 3-phosphate) by esterifying an acyl-group to the sn-2 position of the glycerol backbone. PA is then transferred to the inner mitochondrial membrane to continue cardiolipin synthesis. Fourth, magnesium-dependent phosphatidate cytidylyltransferase catalyzes the conversion of PA into CDP-diacylglycerol. Fifth, CDP-diacylglycerol--glycerol-3-phosphate 3-phosphatidyltransferase synthesizes phosphatidylglycerophosphate (PGP). Sixth, phosphatidylglycerophosphatase and protein-tyrosine phosphatase dephosphorylates PGP to form phosphatidylglycerol (PG). Last, cardiolipin synthase catalyzes the synthesis of cardiolipin by transferring a phosphatidyl group from a second CDP-diacylglycerol to PG. It requires a divalent metal cation cofactor.

## References
PMID 15057822, PMID 22673903, PMID 15489334, PMID 15632090